One subsystem of AGORA2 Escherichia coli DEC3B, a genome-scale metabolic model of Escherichia coli DEC3B, version 2.01: 15 reactions and 20 genes.

reaction | equation | compartment | EC | gene rule | PMID
3,4-Dihydroxy-2-butanone-4-phosphate synthase | D-ribulose 5-phosphate(2-) -> 3,4-dihydroxy-2-butanone 4-phosphate + Formate + H+ | cytosol | 4.1.99.12 | 868144.3.4029_6.peg | -
riboflavin synthase | 4-(1-D-Ribitylamino)-5-aminouracil + 3,4-dihydroxy-2-butanone 4-phosphate -> 6,7-Dimethyl-8-(1-D-ribityl)lumazine + 2 H2O + phosphate | cytosol | 2.5.1.9 | 868144.3.322_8.peg | -
riboflavin synthase | 2 6,7-Dimethyl-8-(1-D-ribityl)lumazine -> 4-(1-D-Ribitylamino)-5-aminouracil + Riboflavin | cytosol | 2.5.1.9 | 868144.3.2414_10.peg | -
Riboflavin Kinase | ATP + Riboflavin -> ADP + FMN + H+ | cytosol | 2.7.1.26 | 868144.3.5499_19_17.peg | -
Acid Phosphatase (FMN) | FMN + H2O -> phosphate + Riboflavin | cytosol | 3.1.3.2 | WP_000985542.1 or WP_000114286.1 | -
FMN Adenylyltransferase | ATP + FMN + H+ -> FAD + Diphosphate | cytosol | 2.7.7.2 | 868144.3.5499_19_17.peg | -
FMN reductase | FMN + H+ + NADH -> Reduced FMN + NAD+ | cytosol | 1.5.1.29 | WP_001028088.1 or BE79_RS20640 | -
diaminohydroxyphosphoribosylaminopryrimidine deaminase (25drapp) | 2,5-Diamino-6-(ribosylamino)-4-(3H)-pyrimidinone 5-phosphate + H2O + H+ -> 5-Amino-6-(5-phosphoribosylamino)uracil + Ammonium | cytosol | 3.5.4.26 | 868144.3.321_2_5.peg | -
5-amino-6-(5-phosphoribosylamino)uracil reductase | 5-Amino-6-(5-phosphoribosylamino)uracil + H+ + NADPH -> 5-Amino-6-(5-phosphoribitylamino)uracil + NADP+ | cytosol | 1.1.1.193 | 868144.3.321_2_5.peg | -
pyrimidine phosphatase | 5-Amino-6-(5-phosphoribitylamino)uracil + H2O -> 4-(1-D-Ribitylamino)-5-aminouracil + phosphate | cytosol | 3.1.3.- | WP_001302045.1 | -
Ferroxidase | 4 Fe2+ + 4 H+ + O2 -> 4 Fe3+ + 2 H2O | cytosol | 1.16.3.1 | BE79_RS21280 | -
GTP cyclohydrolase II | GTP + 3 H2O -> 2,5-Diamino-6-hydroxy-4-(5-phosphoribosylamino)-pyrimidine + Formate + 2 H+ + Diphosphate | cytosol | 3.5.4.25 | 868144.3.2222.peg | -
diaminohydroxyphosphoribosylaminopyrimidine deaminase | 2,5-Diamino-6-hydroxy-4-(5-phosphoribosylamino)-pyrimidine + H2O + H+ -> 5-Amino-6-(5-phosphoribosylamino)uracil + Ammonium | cytosol | 3.5.4.26 | (BE79_RS23285 and BE79_RS23285) or (BE79_RS08130 or WP_000012247.1) | -
GTP diphosphokinase | ATP + GTP -> AMP + Guanosine 3-diphosphate 5-triphosphate + H+ | cytosol | 2.7.6.5 | BE79_RS08670 or BE79_RS04355 or WP_000226815.1 | -
5-Nucleotidase (dTMP) | H2O + NMN -> phosphate + N-Ribosylnicotinamide | cytosol | 3.1.3.35, 3.1.3.5, 3.1.3.89 | BE79_RS22955 or BE79_RS02265 | -

Genes: WP_000985542.1, WP_000114286.1, 868144.3.321_2_5.peg, 868144.3.4029_6.peg, BE79_RS23285, BE79_RS08130, WP_000012247.1, BE79_RS21280, 868144.3.5499_19_17.peg, WP_001028088.1, BE79_RS20640, 868144.3.2222.peg, BE79_RS08670, BE79_RS04355, WP_000226815.1, BE79_RS22955, BE79_RS02265, WP_001302045.1, 868144.3.322_8.peg, 868144.3.2414_10.peg

Subsystem: Vitamin B2 metabolism